Pathway: Vancomycin resistance - Faecalibacterium duncaniae JCM 31915
KEGG pathway fdu01502
Organism: Faecalibacterium duncaniae JCM 31915 (Prokaryotes > Bacteria > Clostridia > Faecalibacterium)
Projected from a reference pathway through KEGG orthologs, so not all of it need apply to this organism.
Class: Human Diseases > Drug resistance: antimicrobial

Vancomycin (VCM) is a glycopeptide antibiotic agent that inhibits the synthesis of peptidolgycan in the production of bacterial cell walls. It is active in most Gram-positive bacteria and acts by binding to the D-Ala-D-Ala C-terminus of pentapeptide, thus blocking the addition of subunits to the peptidoglycan backbone. The resistance to VCM was first described among enterococci in the late 1980s in Europe. Subsequently, vancomycin-resistant enteococci (VRE) have been observed in many countries. The genes encoding resistance are carried on plasmids that can tranfer themselves from cell to cell and on tranponsons that can jump from plamids to the chromosome. Up to now, at least six resistance operon types are characterized, namely VanA, VanB, VanC, VanD, VanE and VanG. The VanA and VanB operons are detected on plasmids or in the chromosome, whereas the rest are found in the chromosome. In addition, Streptomyces, which is non-pathogenic, non-glycopeptide-producing actinomycete, also shows high-level resistance to VCM. In Streptomyces, novel genes (vanK and vanJ) are characterized with no counterparts found in the resistance clusters of pathogenic bacteria. The expression of vancomycin resistance pathway is induced by the VanS-VanR two component system, and D-Ala-D-Lac or D-Ala-D-Ser dipsipeptides are formed in place of D-Ala-D-Ala dipeptide. Thus, VCM cannot bind to pentadepsipeptide[D-Lac] or pentadepsipeptide[D-Ser]. The D-Ala-D-Lac variation shows high levels of resistance to VCM, especially in VanA type, wheras the D-Ala-D-Ser variation shows low levels of resistance. The modified pepidoglycan can interact with cross-linking enzymes (PBPs), thus cell wall is successfully formed.

Genes:
GXM22_11025: D-alanine--D-alanine ligase [K01921; EC 6.3.2.4]
alr (GXM22_01625): alanine racemase [K01775; EC 5.1.1.1]
GXM22_01550: UDP-N-acetylmuramoyl-tripeptide--D-alanyl-D-alanine ligase [K01929; EC 6.3.2.10]
GXM22_09645: phospho-N-acetylmuramoyl-pentapeptide-transferase [K01000; EC 2.7.8.13]
GXM22_01555: glycosyl transferase family 4 [K01000; EC 2.7.8.13]
murG (GXM22_01565): undecaprenyldiphospho-muramoylpentapeptide beta-N-acetylglucosaminyltransferase [K02563; EC 2.4.1.227]
GXM22_02125: M15 family metallopeptidase [K07260; EC 3.4.17.14]
GXM22_06075: M15 family metallopeptidase [K07260; EC 3.4.17.14]
